output_orthofinder_from_ec042 (PaulineGHG/aucomana): pyruvate fermentation to hexanol (engineered)
Organism: an organism or community that the file does not name
5 reactions and 4 genes.

reaction | equation | compartment | EC | gene rule | PMID
acetyl-CoA acetyltransferase | 2 acetyl-CoA <-> CoA + acetoacetyl-CoA | cytosol | - | (SF3921) or (SF2420) | -
fatty oxidation complex subunit alpha [includes: enoyl-CoA hydratase; delta(3)-cis-delta(2)-trans-enoyl-CoA isomerase; 3-hydroxyacyl-CoA dehydrogenase; 3 hydroxybutyryl-CoA epimerase] | (S)-3-hydroxybutanoyl-CoA + NAD+ <-> acetoacetyl-CoA + NADH + H+ | cytosol | - | (SF2419) or (SF3922) | -
(S)-3-hydroxybutanoyl-CoA dehydrogenase | (S)-3-hydroxybutanoyl-CoA <-> H2O + crotonyl-CoA | cytosol | - | SF2419 | -
acetyl-CoA acetyltransferase | butanoyl-CoA + acetyl-CoA <-> 3-oxohexanoyl-CoA + CoA | cytosol | - | (SF3921) or (SF2420) | -
fatty oxidation complex subunit alpha [includes: enoyl-CoA hydratase; delta(3)-cis-delta(2)-trans-enoyl-CoA isomerase; 3-hydroxyacyl-CoA dehydrogenase; 3 hydroxybutyryl-CoA epimerase] | (S)-3-hydroxyhexanoyl-CoA + NAD+ <-> 3-oxohexanoyl-CoA + NADH + H+ | cytosol | - | (SF2419) or (SF3922) | -

Genes: SF3921, SF2420, SF2419, SF3922